One subsystem of AGORA 1.03 Pseudomonas aeruginosa NCGM2.S1, a genome-scale metabolic model of Pseudomonas aeruginosa NCGM2.S1: 19 reactions and 10 genes.

1. 3-Hydroxyphenylacetate,NADH:oxygen oxidoreductase (3-hydroxylating)
   3-Hydroxyphenylacetate + H+ + NADH + O2 -> (3,4-dihydroxyphenyl)acetate + H2O + NAD+  (cytosol)
   Genes: 1089456.5.peg.5277

2. 3,4-dihydroxyphenylacetate 2,3-dioxygenase, EC 1.13.11.15
   (3,4-dihydroxyphenyl)acetate + O2 -> 5-Carboxymethyl-2-hydroxymuconate semialdehyde + H+  (cytosol)
   Genes: 1089456.5.peg.5310

3. 4 carboxy 2 hydroxymuconate 6 semialdehyde dehydrogenase
   5-Carboxymethyl-2-hydroxymuconate semialdehyde + H2O + NAD+ -> 5-Carboxymethyl-2-hydroxymuconate + 2 H+ + NADH  (cytosol)
   Genes: 1089456.5.peg.5309

4. 5 carboxymethyl 2 hydroxymuconate delta isomerase
   5-Carboxymethyl-2-hydroxymuconate <-> 5-Carboxy-2-oxohept-3-enedioate  (cytosol)
   Genes: 1089456.5.peg.5311

5. 5 carboxy 2 oxohept 3 enedioate decarboxylation
   5-Carboxy-2-oxohept-3-enedioate + H+ -> 2-Hydroxyhepta-2-4-dienedioate + CO2  (cytosol)
   Genes: 1089456.5.peg.5308 or 1089456.5.peg.5307

6. 2-hydroxyhepta-2,4-diene-1,7-dioate isomerase
   2-Hydroxyhepta-2-4-dienedioate <-> 2-Oxohept-3-ene-1,7-dioate  (cytosol)
   Genes: 1089456.5.peg.5308 or 1089456.5.peg.5307

7. 2-oxo-hept-3-ene-1,7-dioate hydratase, EC 4.2.1.-
   2-Oxohept-3-ene-1,7-dioate + H2O -> 2,4-Dihydroxyhept-2-enedioate  (cytosol)
   Genes: 1089456.5.peg.5313

8. 2,4-dihydroxyhept-2-ene-1,7-dioic acid aldolase, EC 4.1.2, 4.1.2.52
   2,4-Dihydroxyhept-2-enedioate -> pyruvate + Succinic semialdehyde  (cytosol)
   Genes: 1089456.5.peg.5314

9. 4-hydroxyphenylacetate,nadh[c]:oxygen oxidoreductase (3-hydroxylating)
   4-hydroxyphenylacetate + H+ + NADH + O2 -> (3,4-dihydroxyphenyl)acetate + H2O + NAD+  (cytosol)
   Genes: 1089456.5.peg.5277

10. Arogenate dehydrogenase (NAD+)
   L-Arogenate + NAD+ <-> CO2 + NADH + L-tyrosine  (cytosol)
   Genes: 1089456.5.peg.4256

11. Tyrosine Transaminase, EC 2.6.1.1, 2.6.1.5, 2.6.1.57
   2-Oxoglutarate + L-tyrosine <-> 3-(4-hydroxyphenyl)pyruvate + L-glutamate(1-)  (cytosol)
   Genes: 1089456.3.peg.1145

12. 4-Hydroxyphenylpyruvate:Oxygen Oxidoreductase, EC 1.13.11.27
   3-(4-hydroxyphenyl)pyruvate + O2 -> CO2 + homogentisate  (cytosol)

13. Homogentisate:Oxygen 1, 2-Oxidoreductase (Decyclizing), EC 1.13.11.5
   homogentisate + O2 -> 4-maleylacetoacetate + H+  (cytosol)

14. Maleylacetoacetate Isomerase, EC 5.2.1.2
   4-maleylacetoacetate -> 4-fumarylacetoacetate(2-)  (cytosol)

15. Fumarylacetoacetase, EC 3.7.1.2
   4-fumarylacetoacetate(2-) + H2O -> acetoacetate + Fumarate + H+  (cytosol)

16. indolepyruvate ferredoxin oxidoreductase (hydroxyphenylpyvurate)
   3-(4-hydroxyphenyl)pyruvate + CoA + Oxidized ferredoxin + H+ <-> CO2 + Reduced ferredoxin + 4-Hydroxyphenylacetyl-CoA  (cytosol)

17. phenylacetate-CoA ligase (hydroxyphenylacetate)
   4-hydroxyphenylacetate + ATP + CoA <-> AMP + 4-Hydroxyphenylacetyl-CoA + Diphosphate  (cytosol)

18. prephenate dehydrogenase, EC 1.3.1.12
   NAD+ + Prephenate -> 3-(4-hydroxyphenyl)pyruvate + CO2 + NADH  (cytosol)
   Genes: 1089456.5.peg.4256

19. PrephenateNADP+ oxidoreductase(decarboxylating), EC 1.3.1.13
   NADP+ + Prephenate -> 3-(4-hydroxyphenyl)pyruvate + CO2 + NADPH  (cytosol)
   Genes: 1089456.5.peg.4256

Subsystem: Tyrosine metabolism